Purine metabolism in an organism or community that the file does not name
Subsystem of AAA027L06 (joshamilton/Hamilton_acI_2017), a genome-scale metabolic model of an organism or community that the file does not name. It holds 21 reactions and 11 genes.
The model file names no subsystems; reactions are grouped by the subsystem or pathway that their identifiers have in BiGG, VMH, KEGG or MetaCyc, so a group may be only a fragment of its pathway.

- Deoxyadenosine => Deoxyinosine in the cytosol. Deoxyadenosine aminohydrolase (EC 3.5.4.4), encoded by AAA027L06_CDS_1202.
- Deoxyinosine <=> HYXN + deoxyribose-1-phosphate in the cytosol. Deoxyinosine:orthophosphate ribosyltransferase (EC 2.4.2.1, 2.4.2.4), encoded by AAA027L06_CDS_1207.
- PRPP + HYXN => IMP in the cytosol. IMP:pyrophosphate phosphoribosyltransferase (EC 2.4.2.8), encoded by AAA027L06_CDS_1348.
- IMP <=> XMP in the cytosol. IMP:NAD+ oxidoreductase (EC 1.1.1.205), encoded by AAA027L06_CDS_1338.
- L-Aspartate + IMP => Adenylosuccinate in the cytosol. IMP:L-aspartate ligase (GDP-forming) (EC 6.3.4.4), encoded by AAA027L06_CDS_1612.
- Adenylosuccinate <=> AMP + Fumarate in the cytosol. N6-(1,2-Dicarboxyethyl)AMP AMP-lyase (EC 4.3.2.2), encoded by AAA027L06_CDS_1611.
- SAICAR <=> Fumarate + AICAR in the cytosol. 1-(5'-Phosphoribosyl)-5-amino-4-(N-succinocarboxamide)-imidazole (EC 4.3.2.2), encoded by AAA027L06_CDS_1611.
- Inosine <=> HYXN + Ribose 1-phosphate in the cytosol. inosine:orthophosphate ribosyltransferase (EC 2.4.2.1, 2.4.2.15), encoded by AAA027L06_CDS_1207.
- Xanthosine <=> XAN + Ribose 1-phosphate in the cytosol. Xanthosine:orthophosphate ribosyltransferase (EC 2.4.2.-, 2.4.2.1), encoded by AAA027L06_CDS_1207.
- PRPP + XAN => XMP in the cytosol. XMP:pyrophosphate phosphoribosyltransferase (EC 2.4.2.22, 2.4.2.8), encoded by AAA027L06_CDS_1348.
- Adenosine <=> Adenine + Ribose 1-phosphate in the cytosol. Adenosine:orthophosphate ribosyltransferase (EC 2.4.2.1), encoded by AAA027L06_CDS_1207.
- PRPP + Adenine => AMP in the cytosol. AMP:pyrophosphate phosphoribosyltransferase (EC 2.4.2.7, 2.4.2.8), encoded by AAA027L06_CDS_1298.
- Deoxyadenosine <=> Adenine + deoxyribose-1-phosphate in the cytosol. Deoxyadenosine:orthophosphate ribosyltransferase (EC 2.4.2.1), encoded by AAA027L06_CDS_1207.
- Deoxyguanosine <=> Guanine + deoxyribose-1-phosphate in the cytosol. Deoxyguanosine:orthophosphate ribosyltransferase (EC 2.4.2.1, 2.4.2.4), encoded by AAA027L06_CDS_1207.
- PRPP + Guanine => GMP in the cytosol. GMP:pyrophosphate phosphoribosyltransferase (EC 2.4.2.22, 2.4.2.7, 2.4.2.8), encoded by AAA027L06_CDS_1348.
- Guanosine <=> Guanine + Ribose 1-phosphate in the cytosol. guanosine:orthophosphate ribosyltransferase (EC 2.4.2.1, 2.4.2.15), encoded by AAA027L06_CDS_1207.
- GTP <=> Guanosine 5'-triphosphate,3'-diphosphate in the cytosol. ATP:GTP 3'-pyrophosphotransferase (EC 2.7.6.5), encoded by AAA027L06_CDS_2422.
- Adenosine => Inosine in the cytosol. Adenosine aminohydrolase (EC 3.5.4.4), encoded by AAA027L06_CDS_1202.
- ATP <=> in the cytosol. ATP:AMP phosphotransferase (EC 2.7.4.3), encoded by AAA027L06_CDS_1733.
- 5'-Phosphoribosyl-4-carboxy-5-aminoimidazole => AIR in the cytosol. 1-(5-Phospho-D-ribosyl)-5-amino-4-imidazolecarboxylate carboxy-lyase (EC 4.1.1.21), encoded by AAA027L06_CDS_1209.
- dGTP <=> Deoxyguanosine + Triphosphate in the cytosol. dGTP triphosphohydrolase (EC 3.1.5.1), encoded by AAA027L06_CDS_1697.

Genes: AAA027L06_CDS_1207, AAA027L06_CDS_1202, AAA027L06_CDS_1348, AAA027L06_CDS_2422, AAA027L06_CDS_1611, AAA027L06_CDS_1338, AAA027L06_CDS_1733, AAA027L06_CDS_1209, AAA027L06_CDS_1298, AAA027L06_CDS_1612, AAA027L06_CDS_1697